UMP biosynthesis III in an organism or community that the file does not name
Subsystem of Clostridium_sp_M62 (aitorres2/Analysis-of-Metabolic-Interactions-in-a-Synthetic-Consortium-Including-Butyrogenic-Gut-Microbes), a genome-scale metabolic model of an organism or community that the file does not name. It holds 9 reactions and 10 genes.

- H2O + L-Glutamine -> NH3 + L-Glutamate in the cytosol. L-Glutamine amidohydrolase (EC 6.3.5.5, 2.7.2.9), encoded by (contig_12_76136_75234 or contig_25_101694_103247) and (contig_25_96426_93232 or contig_9_43059_39856) and contig_25_97557_96499.
- H2O + 2 ATP + L-Glutamine + H2CO3 -> Phosphate + 2 H+ + 2 ADP + L-Glutamate + Carbamoylphosphate in the cytosol. hydrogen-carbonate:L-glutamine amido-ligase (ADP-forming, carbamate-phosphorylating) (EC 6.3.5.5, 2.7.2.9), encoded by (contig_25_96426_93232 or contig_9_43059_39856) and contig_25_97557_96499.
- L-Aspartate + Carbamoylphosphate <-> Phosphate + H+ + N-Carbamoyl-L-aspartate in the cytosol. Carbamoyl-phosphate:L-aspartate carbamoyltransferase (EC 2.1.3.2), encoded by contig_7_14070_14984.
- H2O + S-Dihydroorotate <-> H+ + N-Carbamoyl-L-aspartate in the cytosol. (S)-Dihydroorotate amidohydrolase (EC 3.5.2.3), encoded by contig_35_115863_114598.
- NAD + S-Dihydroorotate -> H+ + NADH + Orotate in the cytosol. (S)-dihydroorotate:NAD+ oxidoreductase (EC 1.3.1.14), encoded by contig_25_60095_59208.
- PRPP + Orotate -> PPi + H+ + Orotidylic acid in the cytosol. Orotidine-5'-phosphate:diphosphate phospho-alpha-D-ribosyl-transferase (EC 2.4.2.10), encoded by contig_25_59146_58481.
- H+ + Orotidylic acid -> CO2 + UMP in the cytosol. orotidine-5'-phosphate carboxy-lyase (UMP-forming) (EC 4.1.1.23), encoded by contig_25_61961_61047.
- NH3 + 2 ATP + H2CO3 -> Phosphate + 2 H+ + 2 ADP + Carbamoylphosphate in the cytosol. rxn07456 (EC 6.3.5.5, 2.7.2.9), encoded by (contig_25_96426_93232 or contig_9_43059_39856) and contig_25_97557_96499.
- PRPP + 5-FU -> PPi + 5-Fluorouridine monophosphate in the cytosol. 5-fluorouridine monophosphate:diphosphate phospho-alpha-D-ribosyl-transferase (EC 2.4.2.10), encoded by contig_25_59146_58481.

Genes: contig_12_76136_75234, contig_25_101694_103247, contig_25_96426_93232, contig_9_43059_39856, contig_25_97557_96499, contig_25_61961_61047, contig_7_14070_14984, contig_25_60095_59208, contig_25_59146_58481, contig_35_115863_114598